One subsystem of AGORA2 Acidaminococcus sp BV3L6, a genome-scale metabolic model of Acidaminococcus sp BV3L6, version 2.01: 10 reactions and 9 genes.

reaction | equation | compartment | EC | gene rule | PMID
6-Phosphogluconolactonase | 6-phospho-D-glucono-1,5-lactone + H2O => 6-Phospho-D-gluconate + H+ | cytosol | 3.1.1.31 | HMPREF1246_RS09535 or HMPREF1246_RS04825 | -
Phosphopentomutase | alpha-D-Ribose 1-phosphate <=> alpha-D-Ribose 5-phosphate | cytosol | 5.4.2.-, 5.4.2.2, 5.4.2.7 | HMPREF1246_RS02605 | -
Phosphoribosylpyrophosphate Synthetase | ATP + alpha-D-Ribose 5-phosphate <=> AMP + H+ + 5-Phospho-alpha-D-ribose 1-diphosphate | cytosol | 2.7.6.1 | HMPREF1246_RS06430 | -
Ribose-5-Phosphate Isomerase | alpha-D-Ribose 5-phosphate <=> D-ribulose 5-phosphate(2-) | cytosol | 5.3.1.6 | HMPREF1246_RS06375 | -
Ribulose 5-Phosphate 3-Epimerase | D-ribulose 5-phosphate(2-) <=> D-xylulose 5-phosphate(2-) | cytosol | 5.1.3.1 | HMPREF1246_RS02675 | -
Transketolase | alpha-D-Ribose 5-phosphate + D-xylulose 5-phosphate(2-) <=> Glyceraldehyde 3-phosphate + Sedoheptulose 7-phosphate | cytosol | 2.2.1.1 | HMPREF1246_RS05005 | -
Transketolase | D-Erythrose 4-phosphate + D-xylulose 5-phosphate(2-) <=> D-Fructose 6-phosphate + Glyceraldehyde 3-phosphate | cytosol | 2.2.1.1 | HMPREF1246_RS05005 | -
ATPSedoheptulose 7-phosphate 1-phosphotransferase | ATP + Sedoheptulose 7-phosphate => ADP + H+ + Sedoheptulose 1,7-bisphosphate | cytosol | 2.7.1.11 | HMPREF1246_RS03780 | -
Sedoheptulose 1,7-bisphosphate D-glyceraldehyde-3-phosphate-lyase | Sedoheptulose 1,7-bisphosphate <=> Dihydroxyacetone phosphate + D-Erythrose 4-phosphate | cytosol | 4.1.2.13 | HMPREF1246_RS04125 | -
2-Deoxy-D-Ribose 1-Phosphate 1, 5-Phosphomutase Ec:5.4.2.7 | 2-Deoxy-D-ribose 1-phosphate <=> 2-deoxy-D-ribose 5-phosphate(2-) | cytosol | 5.4.2.7 | HMPREF1246_RS02605 | -

Genes: HMPREF1246_RS04125, HMPREF1246_RS03780, HMPREF1246_RS09535, HMPREF1246_RS04825, HMPREF1246_RS02605, HMPREF1246_RS06430, HMPREF1246_RS02675, HMPREF1246_RS06375, HMPREF1246_RS05005

Subsystem: Pentose phosphate pathway